Aromatic Compound degradation in an organism or community that the file does not name
Subsystem of MYb174 (Mvgnu/glyclact), a genome-scale metabolic model of an organism or community that the file does not name. It holds 7 reactions and 2 genes.
The model file names no subsystems; reactions are grouped by the subsystem or pathway that their identifiers have in BiGG, VMH, KEGG or MetaCyc, so a group may be only a fragment of its pathway.

- Benzyl alcohol + NAD+ ⇌ Benzaldehyde + H+ + NADH in the cytosol. Benzyl alcohol dehydrogenase (EC 1.1.1.1, 1.1.1.21, 1.1.1.90), no gene assigned.
- Fumarate + Toluene ⇌ Benzylsuccinate in the cytosol. Benzylsuccinate synthase (EC 4.1.99.11), encoded by ELFHFFJB_01344.
- Benzylsuccinate + Succinyl-CoA ⇌ Benzylsuccinyl-CoA + Succinate in the cytosol. Benzylsuccinate CoA-transferase (EC 2.8.3.15), no gene assigned.
- Benzylsuccinyl-CoA + FAD ⇌ FADH2 + E-Phenylitaconyl-CoA in the cytosol. Benzylsuccinyl-CoA dehydrogenase, no gene assigned.
- H2O + E-Phenylitaconyl-CoA ⇌ (Hydroxymethylphenyl)succinyl-CoA in the cytosol. Phenylitaconyl-CoA hydratase (EC 4.2.1.-), no gene assigned.
- (Hydroxymethylphenyl)succinyl-CoA + NAD+ ⇌ H+ + NADH + O-Succinylbenzoyl-CoA in the cytosol. 2-[hydroxy(phenyl)methyl]-succinyl-CoA dehydrogenase, encoded by ELFHFFJB_00356.
- 4-Hydroxy-benzyl alcohol [periplasm] + Menaquinone 8 [cytosol] → 4-Hydroxybenzaldehyde [periplasm] + Menaquinol 8 [cytosol]. P-cresol methylhydroxylase / 4-hydroxybenzyl alcohol dehydrogenase(membrane bound, enzyme), no gene assigned.

Genes: ELFHFFJB_01344, ELFHFFJB_00356